One subsystem of AGORA2 Salmonella enterica subsp enterica serovar Newport str Levine 1, a genome-scale metabolic model of Salmonella enterica subsp enterica serovar Newport str Levine 1, version 2.01: 3 reactions and 5 genes.

reaction | equation | compartment | EC | gene rule | PMID
Se-Adenosylselenohomocysteine Hydrolase | H2O + Se-Adenosylselenohomocysteine => Adenosine + Selenohomocysteine | cytosol | 3.3.1.1 | WP_001007166.1 | -
Selenophosphate Synthase | ATP + H2O + Selenide => AMP + phosphate + Selenophosphate | cytosol | 2.7.9.3 | SEENLE01_RS13210 or (WP_000205251.1 or WP_000434523.1) | -
selenocysteine synthase | Selenophosphate + L-Seryl-tRNA(Sec) => H+ + phosphate + L-Selenocysteinyl-tRNA(Sec) | cytosol | 2.9.1.1 | WP_000933984.1 | -

Subsystem: Selenoamino acid metabolism